chitin derivatives degradation in an organism or community that the file does not name
Subsystem of output_orthofinder_from_HS (PaulineGHG/aucomana), a genome-scale metabolic model of an organism or community that the file does not name. It holds 3 reactions and 5 genes.

- α-D-glucosamine 6-phosphate + H2O ⇌ β-D-fructofuranose 6-phosphate + ammonium in the cytosol. glucosamine-6-phosphate isomerase, encoded by (c0753) or (c4640).
- N-Acetyl-D-glucosamine + ATP → N-acetyl-D-glucosamine 6-phosphate + ADP + H+ in the cytosol. N-acetylglucosamine kinase, encoded by c1394.
- N-acetyl-D-glucosamine 6-phosphate + H2O → D-glucosamine 6-phosphate + acetate in the cytosol. N-acetylglucosamine-6-phosphate deacetylase, encoded by (c0752) or (c3892).